Path2Models BMID000000141172: C5-Branched dibasic acid metabolism
Organism: Bacillus cereus (strain AH187)
6 reactions and 19 genes.
The model assigns no subsystems; reactions are grouped by the KEGG pathway of their KEGG reaction, so a group may be only a fragment of its pathway. Arrows are two-way because the pipeline did not curate directions.

1. R03898 (MNXR15483_i), EC 4.2.1.35
   H2O + citraconate(2-) <=> D-erythro-3-methylmalate(2-)  (intracellular)
   Genes: BCAH187_A1561 or BCAH187_A1562
   KEGG R03898

2. (2R,3S)-3-methylmalate:NAD+ oxidoreductase (MNXR14719_i), EC 1.1.1.85, 1.1.1.n5
   NADH(2-) + CO(2) + 2-oxobutanoate <=> D-erythro-3-methylmalate(2-) + NAD(+)  (intracellular)
   Genes: BCAH187_A1560
   KEGG R00994

3. (R)-2-Methylmalate hydro-lyase (MNXR7636_i), EC 4.2.1.35
   H2O + citraconate(2-) <=> D-citramalate(2-)  (intracellular)
   Genes: BCAH187_A1561 or BCAH187_A1562
   KEGG R03896

4. pyruvate:pyruvate acetaldehydetransferase (decarboxylating) (MNXR392_i), EC 2.2.1.6, 4.1.3.18
   H(+) + 2 pyruvate <=> CO(2) + 2-acetyllactate  (intracellular)
   Genes: BCAH187_A0410 or BCAH187_A1046 or BCAH187_A1556 or BCAH187_A1557 or BCAH187_A1966 or BCAH187_A1967 or MetaCyc_GHXM_388_MONOMER or MetaCyc_GHXM_1921_MONOMER or MetaCyc_GHXM_1010_MONOMER or MetaCyc_GHXM_1518_MONOMER or MetaCyc_GHXM_1519_MONOMER or MetaCyc_GHXM_1920_MONOMER
   KEGG R00006, R00226

5. 2-Acetolactate carboxy-lyase (MNXR391_i), EC 4.1.1.5
   H(+) + 2-acetyllactate <=> CO(2) + (R)-acetoin  (intracellular)
   Genes: BCAH187_A1047 or MetaCyc_GHXM_1011_MONOMER
   KEGG R02947, R02948

6. Itaconate:CoA ligase (ADP-forming) (MNXR3139_i), EC 6.2.1.5
   CoA + itaconate(2-) + ATP <=> itaconyl-CoA(5-) + ADP + phosphate  (intracellular)
   Genes: BCAH187_A3882 or BCAH187_A3883
   KEGG R02404

Genes: BCAH187_A1561, BCAH187_A1562, BCAH187_A1560, BCAH187_A0410, BCAH187_A1046, BCAH187_A1556, BCAH187_A1557, BCAH187_A1966, BCAH187_A1967, MetaCyc_GHXM_388_MONOMER, MetaCyc_GHXM_1921_MONOMER, MetaCyc_GHXM_1010_MONOMER, MetaCyc_GHXM_1518_MONOMER, MetaCyc_GHXM_1519_MONOMER, MetaCyc_GHXM_1920_MONOMER, BCAH187_A1047, MetaCyc_GHXM_1011_MONOMER, BCAH187_A3882, BCAH187_A3883